4-aminophenol degradation in Nostoc punctiforme
Subsystem of Nostoc-punctiforme (paromita98/RECONSTRUCTION-OF-GENOME-SCALE-METABOLIC-MODEL), a genome-scale metabolic model of Nostoc punctiforme. It holds 3 reactions and 3 genes.

reaction | equation | compartment | EC | gene rule | PMID
3-oxoadipate:NAD+ oxidoreductase | H+ + NADH + Maleylacetate -> NAD + 3-Oxoadipate | cytosol | 1.3.1.32 | NC_010628_1_1438454_1439893 or NC_010628_1_5750483_5749086 or NC_010628_1_6551377_6552798 | -
3-oxoadipate:NADP+ oxidoreductase | H+ + NADPH + Maleylacetate -> NADP + 3-Oxoadipate | cytosol | 1.3.1.32 | NC_010628_1_1438454_1439893 or NC_010628_1_5750483_5749086 or NC_010628_1_6551377_6552798 | -
maleylacetate reductase | H+ + NADH + 5-Methylmaleylacetate -> NAD + 2-Methyl-3-oxoadipate | cytosol | 1.3.1.32 | NC_010628_1_1438454_1439893 or NC_010628_1_5750483_5749086 or NC_010628_1_6551377_6552798 | -